# Metabolic pathways - Pandoraea oxalativorans (part 3 of 9)
KEGG pathway pox01100
Organism: Pandoraea oxalativorans (Prokaryotes > Bacteria > Betaproteobacteria > Pandoraea)
Derived from the reference map by orthology, which does not show that the pathway is active here.

## Purine degradation, xanthine => urea (module M00546, complete in this genome)
3) 5-Hydroxyisourate <=> 5-Hydroxy-2-oxo-4-ureido-2,5-dihydro-1H-imidazole-5-carboxylate. 5-Hydroxyisourate + H2O <=> 5-Hydroxy-2-oxo-4-ureido-2,5-dihydro-1H-imidazole-5-carboxylate (R06601, EC 3.5.2.17). Catalysed by 5-hydroxyisourate hydrolase: MB84_15710.
4) 5-Hydroxy-2-oxo-4-ureido-2,5-dihydro-1H-imidazole-5-carboxylate <=> (S)-Allantoin. 5-Hydroxy-2-oxo-4-ureido-2,5-dihydro-1H-imidazole-5-carboxylate <=> (S)-Allantoin + CO2 (R06604, EC 4.1.1.97). Catalysed by 2-oxo-4-hydroxy-4-carboxy-5-ureidoimidazoline decarboxylase: MB84_15655.
5) (S)-Allantoin <=> Allantoate. (S)-Allantoin + H2O <=> Allantoate (R02425, EC 3.5.2.5). Catalysed by allantoinase: MB84_15650.
6) Allantoate <=> Urea. Allantoate + H2O <=> (S)-Ureidoglycolate + Urea (R02422, EC 3.5.3.4). Catalysed by allantoicase: MB84_15660, MB84_21335.

## Pyrimidine deoxyribonucleotide biosynthesis, UDP => dTTP (module M00938, complete in this genome)
1) UDP <=> dUDP. Reaction R02018 (MB84_01420, MB84_01410), as in step 7 of module M00053.
2) dUDP <=> dUTP. Reaction R02331 (MB84_14145), as in step 8 of module M00053.
3) dUTP <=> dUMP. dUTP + H2O <=> dUMP + Diphosphate (R02100, EC 3.6.1.23). Catalysed by dUTP diphosphatase: MB84_24060.
4) dUMP <=> dTMP. dUMP + 5,10-Methylenetetrahydrofolate <=> Dihydrofolate + dTMP (R02101, EC 2.1.1.45). Catalysed by thymidylate synthase: MB84_12975.
5) dTMP <=> dTDP. ATP + dTMP <=> ADP + dTDP (R02094, EC 2.7.4.9). Catalysed by dTMP kinase: MB84_18185.
6) dTDP <=> dTTP. ATP + dTDP <=> ADP + dTTP (R02093, EC 2.7.4.6). Catalysed by nucleoside-diphosphate kinase: MB84_14145.

## Adenine ribonucleotide degradation, AMP => Urate (module M00958, complete in this genome)
1) AMP <=> IMP. Reaction R00181. No gene is listed for this step.
2) IMP <=> Inosine. IMP + H2O <=> Inosine + Orthophosphate (R01126, EC 3.1.3.5). Catalysed by 5'-nucleotidase: MB84_08730; 5'/3'-nucleotidase: MB84_14110.
3) From the substrate of step 1: AMP <=> Adenosine. AMP + H2O <=> Adenosine + Orthophosphate (R00183, EC 3.1.3.5). Catalysed by 5'-nucleotidase: MB84_08730; 5'/3'-nucleotidase: MB84_14110.
4) Adenosine <=> Inosine. Adenosine + H2O <=> Inosine + Ammonia (R01560, EC 3.5.4.4). Catalysed by purine-nucleoside/S-methyl-5'-thioadenosine phosphorylase / adenosine deaminase: MB84_18810.
5) Inosine <=> Hypoxanthine. Inosine + Orthophosphate <=> Hypoxanthine + alpha-D-Ribose 1-phosphate (R01863, EC 2.4.2.1). Catalysed by purine-nucleoside/S-methyl-5'-thioadenosine phosphorylase / adenosine deaminase: MB84_18810; purine/pyrimidine-nucleoside phosphorylase: MB84_24235.
6) Hypoxanthine <=> Xanthine. Hypoxanthine + NAD+ + H2O <=> Xanthine + NADH + H+ (R01768, EC 1.17.1.4). Catalysed by xanthine dehydrogenase small subunit: MB84_21650; xanthine dehydrogenase large subunit: MB84_21655.
7) Xanthine <=> Urate. Reaction R02103 (MB84_21650, MB84_21655), as in step 1 of module M00546.

## Guanine ribonucleotide biosynthesis, IMP => GDP,GTP (module M00050, complete in this genome)
1) IMP <=> Xanthosine 5'-phosphate. IMP + NAD+ + H2O <=> Xanthosine 5'-phosphate + NADH + H+ (R01130, EC 1.1.1.205). Catalysed by IMP dehydrogenase: MB84_15545.
2) Xanthosine 5'-phosphate <=> GMP. ATP + Xanthosine 5'-phosphate + Ammonia <=> AMP + Diphosphate + GMP (R01230, EC 6.3.5.2). Catalysed by GMP synthase (glutamine-hydrolysing): MB84_15555, MB84_18825. Alternatively: ATP + Xanthosine 5'-phosphate + L-Glutamine + H2O <=> AMP + Diphosphate + GMP + L-Glutamate (R01231, EC 6.3.5.2). Catalysed by GMP synthase (glutamine-hydrolysing): MB84_15555, MB84_18825.
3) GMP <=> GDP. ATP + GMP <=> ADP + GDP (R00332, EC 2.7.4.8). Catalysed by guanylate kinase: MB84_19655.
4) GDP <=> GTP. ATP + GDP <=> ADP + GTP (R00330, EC 2.7.4.6). Catalysed by nucleoside-diphosphate kinase: MB84_14145.

## Pyrimidine ribonucleotide biosynthesis, UMP => UDP/UTP,CDP/CTP (module M00052, complete in this genome)
1) UMP <=> UDP. ATP + UMP <=> ADP + UDP (R00158, EC 2.7.4.22). Catalysed by uridylate kinase: MB84_15435.
2) UDP <=> UTP. ATP + UDP <=> ADP + UTP (R00156, EC 2.7.4.6). Catalysed by nucleoside-diphosphate kinase: MB84_14145.
3) UTP <=> CTP. ATP + UTP + Ammonia <=> ADP + Orthophosphate + CTP (R00571, EC 6.3.4.2). Catalysed by CTP synthase: MB84_13375. Alternatively: ATP + UTP + L-Glutamine + H2O <=> ADP + Orthophosphate + CTP + L-Glutamate (R00573, EC 6.3.4.2). Catalysed by CTP synthase: MB84_13375.
4) CTP <=> CDP. ATP + CDP <=> ADP + CTP (R00570, EC 2.7.4.6). Catalysed by nucleoside-diphosphate kinase: MB84_14145.

## ADP-LDmanHep biosynthesis, sedoheptulose-7P => ADP-LDmanHep (module M00064, complete in this genome)
1) Sedoheptulose 7-phosphate <=> D-glycero-beta-D-manno-Heptose 7-phosphate (R05645, EC 5.3.1.28). Catalysed by D-sedoheptulose 7-phosphate isomerase: MB84_03650.
2) D-glycero-beta-D-manno-Heptose 7-phosphate <=> D-glycero-beta-D-manno-Heptose 1,7-bisphosphate. ATP + D-glycero-beta-D-manno-Heptose 7-phosphate <=> ADP + D-glycero-beta-D-manno-Heptose 1,7-bisphosphate (R05646, EC 2.7.1.167). Catalysed by D-glycero-beta-D-manno-heptose-7-phosphate kinase: MB84_26175.
3) D-glycero-beta-D-manno-Heptose 1,7-bisphosphate <=> D-glycero-beta-D-manno-Heptose 1-phosphate. D-glycero-beta-D-manno-Heptose 1,7-bisphosphate + H2O <=> D-glycero-beta-D-manno-Heptose 1-phosphate + Orthophosphate (R05647, EC 3.1.3.82). Catalysed by D-glycero-D-manno-heptose 1,7-bisphosphate phosphatase: MB84_01090, MB84_16915.
4) D-glycero-beta-D-manno-Heptose 1-phosphate <=> ADP-D-glycero-beta-D-manno-heptose. ATP + D-glycero-beta-D-manno-Heptose 1-phosphate <=> Diphosphate + ADP-D-glycero-beta-D-manno-heptose (R05644, EC 2.7.7.70). Catalysed by D-glycero-beta-D-manno-heptose 1-phosphate adenylyltransferase: MB84_06845.
5) ADP-D-glycero-beta-D-manno-heptose <=> ADP-L-glycero-beta-D-manno-heptose (R05176, EC 5.1.3.20). Catalysed by ADP-L-glycero-D-manno-heptose 6-epimerase: MB84_10820.

## Tyrosine degradation, tyrosine => homogentisate (module M00044, complete in this genome)
1) L-Tyrosine <=> 3-(4-Hydroxyphenyl)pyruvate. L-Tyrosine + 2-Oxoglutarate <=> 3-(4-Hydroxyphenyl)pyruvate + L-Glutamate (R00734, EC 2.6.1.57, 2.6.1.9). Catalysed by histidinol-phosphate aminotransferase: MB84_02515, MB84_13835; aromatic-amino-acid transaminase: MB84_03000, MB84_08260, MB84_13230.
2) 3-(4-Hydroxyphenyl)pyruvate <=> Homogentisate. 3-(4-Hydroxyphenyl)pyruvate + Oxygen <=> Homogentisate + CO2 (R02521, EC 1.13.11.27). Catalysed by 4-hydroxyphenylpyruvate dioxygenase: MB84_08270.
3) Homogentisate <=> 4-Maleylacetoacetate. Homogentisate + Oxygen <=> 4-Maleylacetoacetate (R02519, EC 1.13.11.5). Catalysed by homogentisate 1,2-dioxygenase: MB84_18035.
4) 4-Maleylacetoacetate <=> 4-Fumarylacetoacetate (R03181, EC 5.2.1.2). Catalysed by maleylacetoacetate isomerase: MB84_07890.
5) 4-Fumarylacetoacetate <=> Acetoacetate + Fumarate. Acetoacetate + Fumarate <=> 4-Fumarylacetoacetate + H2O (R01364, EC 3.7.1.2). Catalysed by fumarylacetoacetase: MB84_18030; fumarylacetoacetate (FAA) hydrolase: MB84_06785.

## Pantothenate biosynthesis, valine/L-aspartate => pantothenate (module M00119, complete in this genome)
1) L-Valine <=> 3-Methyl-2-oxobutanoic acid. Reaction R01214 (MB84_07800), as in step 5 of module M00019.
2) 3-Methyl-2-oxobutanoic acid <=> 2-Dehydropantoate. 5,10-Methylenetetrahydrofolate + 3-Methyl-2-oxobutanoic acid + H2O <=> Tetrahydrofolate + 2-Dehydropantoate (R01226, EC 2.1.2.11). Catalysed by 3-methyl-2-oxobutanoate hydroxymethyltransferase: MB84_24395.
3) 2-Dehydropantoate <=> (R)-Pantoate. (R)-Pantoate + NADP+ <=> 2-Dehydropantoate + NADPH + H+ (R02472, EC 1.1.1.169). Catalysed by 2-dehydropantoate 2-reductase: MB84_03020, MB84_12150.
4) New starting compound: L-Aspartate <=> beta-Alanine. L-Aspartate <=> beta-Alanine + CO2 (R00489, EC 4.1.1.11). Catalysed by aspartate 1-decarboxylase: MB84_10955.
5) (R)-Pantoate + beta-Alanine <=> Pantothenate. ATP + (R)-Pantoate + beta-Alanine <=> AMP + Diphosphate + Pantothenate (R02473, EC 6.3.2.1). Catalysed by pantoate--beta-alanine ligase: MB84_10960.

## Pentose phosphate pathway, non-oxidative phase, fructose-6P => ribose-5P (module M00007, complete in this genome)
1) D-Fructose 6-phosphate + D-Glyceraldehyde 3-phosphate <=> D-Erythrose 4-phosphate + D-Xylulose 5-phosphate (R01067, EC 2.2.1.1). Catalysed by transketolase: MB84_01250.
2) D-Erythrose 4-phosphate + D-Fructose 6-phosphate <=> Sedoheptulose 7-phosphate + D-Glyceraldehyde 3-phosphate. Sedoheptulose 7-phosphate + D-Glyceraldehyde 3-phosphate <=> D-Erythrose 4-phosphate + D-Fructose 6-phosphate (R08575, EC 2.2.1.2). Catalysed by transaldolase: MB84_14830.
3) Sedoheptulose 7-phosphate + D-Glyceraldehyde 3-phosphate <=> D-Ribose 5-phosphate + D-Xylulose 5-phosphate (R01641, EC 2.2.1.1). Catalysed by transketolase: MB84_01250.
4) D-Xylulose 5-phosphate <=> D-Ribulose 5-phosphate. D-Ribulose 5-phosphate <=> D-Xylulose 5-phosphate (R01529, EC 5.1.3.1). Catalysed by ribulose-phosphate 3-epimerase: MB84_01815.
5) D-Ribulose 5-phosphate <=> D-Ribose 5-phosphate. D-Ribose 5-phosphate <=> D-Ribulose 5-phosphate (R01056, EC 5.3.1.6). Catalysed by ribose 5-phosphate isomerase A: MB84_14835.

## Coenzyme A biosynthesis, pantothenate => CoA (module M00120, complete in this genome)
1) Pantothenate <=> D-4'-Phosphopantothenate. ATP + Pantothenate <=> ADP + D-4'-Phosphopantothenate (R03018, EC 2.7.1.33). Catalysed by type III pantothenate kinase: MB84_25785.
2) D-4'-Phosphopantothenate <=> (R)-4'-Phosphopantothenoyl-L-cysteine. CTP + D-4'-Phosphopantothenate + L-Cysteine <=> CMP + Diphosphate + (R)-4'-Phosphopantothenoyl-L-cysteine (R04231, EC 6.3.2.5). Catalysed by phosphopantothenoylcysteine decarboxylase / phosphopantothenate---cysteine ligase: MB84_24045.
3) (R)-4'-Phosphopantothenoyl-L-cysteine <=> Pantetheine 4'-phosphate. (R)-4'-Phosphopantothenoyl-L-cysteine <=> Pantetheine 4'-phosphate + CO2 (R03269, EC 4.1.1.36). Catalysed by phosphopantothenoylcysteine decarboxylase / phosphopantothenate---cysteine ligase: MB84_24045.
4) Pantetheine 4'-phosphate <=> Dephospho-CoA. ATP + Pantetheine 4'-phosphate <=> Diphosphate + Dephospho-CoA (R03035, EC 2.7.7.3). Catalysed by pantetheine-phosphate adenylyltransferase: MB84_07330.
5) Dephospho-CoA <=> CoA. ATP + Dephospho-CoA <=> ADP + CoA (R00130, EC 2.7.1.24). Catalysed by dephospho-CoA kinase: MB84_01525.

## Biotin biosynthesis, pimeloyl-ACP/CoA => biotin (module M00123, complete in this genome)
1) Pimeloyl-[acyl-carrier protein] <=> 8-Amino-7-oxononanoate. Pimeloyl-[acyl-carrier protein] + L-Alanine <=> 8-Amino-7-oxononanoate + Acyl-carrier protein + CO2 (R10124, EC 2.3.1.47). Catalysed by 8-amino-7-oxononanoate synthase: MB84_06635.
2) New starting compound: Pimeloyl-CoA <=> 8-Amino-7-oxononanoate. Pimeloyl-CoA + L-Alanine <=> 8-Amino-7-oxononanoate + CoA + CO2 (R03210, EC 2.3.1.47). Catalysed by 8-amino-7-oxononanoate synthase: MB84_06635.
3) 8-Amino-7-oxononanoate <=> 7,8-Diaminononanoate. S-Adenosyl-L-methionine + 8-Amino-7-oxononanoate <=> S-Adenosyl-4-methylthio-2-oxobutanoate + 7,8-Diaminononanoate (R03231, EC 2.6.1.62). Catalysed by adenosylmethionine---8-amino-7-oxononanoate aminotransferase: MB84_06640.
4) 7,8-Diaminononanoate <=> Dethiobiotin. ATP + 7,8-Diaminononanoate + CO2 <=> ADP + Orthophosphate + Dethiobiotin (R03182, EC 6.3.3.3). Catalysed by dethiobiotin synthetase: MB84_06630.
5) Dethiobiotin <=> Biotin. Dethiobiotin + Sulfur donor + 2 S-Adenosyl-L-methionine + 2 e- + 2 H+ <=> Biotin + 2 L-Methionine + 2 5'-Deoxyadenosine (R01078, EC 2.8.1.6). Catalysed by biotin synthase: MB84_06625.

## Molybdenum cofactor biosynthesis, GTP => molybdenum cofactor (module M00880, complete in this genome)
1) GTP <=> (8S)-3',8-Cyclo-7,8-dihydroguanosine 5'-triphosphate. GTP + S-Adenosyl-L-methionine + Reduced acceptor <=> (8S)-3',8-Cyclo-7,8-dihydroguanosine 5'-triphosphate + 5'-Deoxyadenosine + L-Methionine + Acceptor (R09394, EC 4.1.99.22). Catalysed by GTP 3',8-cyclase: MB84_00205.
2) (8S)-3',8-Cyclo-7,8-dihydroguanosine 5'-triphosphate <=> Precursor Z. (8S)-3',8-Cyclo-7,8-dihydroguanosine 5'-triphosphate + H2O <=> Precursor Z + Diphosphate (R11372, EC 4.6.1.17). Catalysed by cyclic pyranopterin monophosphate synthase: MB84_22920.
3) Precursor Z <=> Molybdopterin. Precursor Z + 2 Thiocarboxy-[sulfur-carrier protein] <=> Molybdopterin + 2 Sulfur-carrier protein (R09395, EC 2.8.1.12). Catalysed by molybdopterin synthase catalytic subunit: MB84_15210.
4) Molybdopterin <=> Adenylated molybdopterin. ATP + Molybdopterin <=> Diphosphate + Adenylated molybdopterin (R09726, EC 2.7.7.75). Catalysed by molybdopterin adenylyltransferase: MB84_12920.
5) Adenylated molybdopterin <=> Molybdoenzyme molybdenum cofactor. Adenylated molybdopterin + Molybdate <=> Molybdoenzyme molybdenum cofactor + AMP + H2O (R09735, EC 2.10.1.1). Catalysed by molybdopterin molybdotransferase: MB84_00220, MB84_15200.

## Adenine ribonucleotide biosynthesis, IMP => ADP,ATP (module M00049, complete in this genome)
1) IMP <=> N6-(1,2-Dicarboxyethyl)-AMP. GTP + IMP + L-Aspartate <=> GDP + Orthophosphate + N6-(1,2-Dicarboxyethyl)-AMP (R01135, EC 6.3.4.4). Catalysed by adenylosuccinate synthase: MB84_14215.
2) N6-(1,2-Dicarboxyethyl)-AMP <=> AMP. N6-(1,2-Dicarboxyethyl)-AMP <=> Fumarate + AMP (R01083, EC 4.3.2.2). Catalysed by adenylosuccinate lyase: MB84_09210.
3) AMP <=> ADP. ATP + AMP <=> 2 ADP (R00127, EC 2.7.4.3). Catalysed by adenylate kinase: MB84_24195.
4) ADP <=> ATP. ATP + NDP <=> ADP + Nucleoside triphosphate (R00331, EC 2.7.4.6). Catalysed by nucleoside-diphosphate kinase: MB84_14145.

## CMP-KDO biosynthesis, ribulose-5P => CMP-KDO (module M00063, complete in this genome)
1) D-Ribulose 5-phosphate <=> D-Arabinose 5-phosphate. D-Arabinose 5-phosphate <=> D-Ribulose 5-phosphate (R01530, EC 5.3.1.13). Catalysed by arabinose-5-phosphate isomerase: MB84_07445.
2) D-Arabinose 5-phosphate <=> 3-Deoxy-D-manno-octulosonate 8-phosphate. 3-Deoxy-D-manno-octulosonate 8-phosphate + Orthophosphate <=> Phosphoenolpyruvate + D-Arabinose 5-phosphate + H2O (R03254, EC 2.5.1.55). Catalysed by 2-dehydro-3-deoxyphosphooctonate aldolase (KDO 8-P synthase): MB84_13380.
3) 3-Deoxy-D-manno-octulosonate 8-phosphate <=> 3-Deoxy-D-manno-octulosonate. 3-Deoxy-D-manno-octulosonate 8-phosphate + H2O <=> 3-Deoxy-D-manno-octulosonate + Orthophosphate (R03350, EC 3.1.3.45). Catalysed by 3-deoxy-D-manno-octulosonate 8-phosphate phosphatase (KDO 8-P phosphatase): MB84_07440.
4) 3-Deoxy-D-manno-octulosonate <=> CMP-3-deoxy-D-manno-octulosonate. CTP + 3-Deoxy-D-manno-octulosonate <=> Diphosphate + CMP-3-deoxy-D-manno-octulosonate (R03351, EC 2.7.7.38). Catalysed by 3-deoxy-manno-octulosonate cytidylyltransferase (CMP-KDO synthetase): MB84_24190.

## Histidine degradation, histidine => N-formiminoglutamate => glutamate (module M00045, complete in this genome)
1) L-Histidine <=> Urocanate. L-Histidine <=> Urocanate + Ammonia (R01168, EC 4.3.1.3). Catalysed by histidine ammonia-lyase: MB84_17345, MB84_18245.
2) Urocanate <=> 4-Imidazolone-5-propanoate. 4-Imidazolone-5-propanoate <=> Urocanate + H2O (R02914, EC 4.2.1.49). Catalysed by urocanate hydratase: MB84_17340.
3) 4-Imidazolone-5-propanoate <=> N-Formimino-L-glutamate. 4-Imidazolone-5-propanoate + H2O <=> N-Formimino-L-glutamate (R02288, EC 3.5.2.7). Catalysed by imidazolonepropionase: MB84_17355.
4) N-Formimino-L-glutamate <=> N-Formyl-L-glutamate. Reaction R02286. No gene is listed for this step.
5) N-Formyl-L-glutamate <=> L-Glutamate. Reaction R00525. No gene is listed for this step.
* Alternative to steps 4-5: N-Formimino-L-glutamate <=> L-Glutamate. N-Formimino-L-glutamate + H2O <=> L-Glutamate + Formamide (R02285, EC 3.5.3.8). Catalysed by formiminoglutamase: MB84_17360, MB84_22600.

## Entner-Doudoroff pathway, glucose-6P => glyceraldehyde-3P + pyruvate (module M00008, complete in this genome)
1) beta-D-Glucose 6-phosphate <=> D-Glucono-1,5-lactone 6-phosphate. beta-D-Glucose 6-phosphate + NADP+ <=> D-Glucono-1,5-lactone 6-phosphate + NADPH + H+ (R02736, EC 1.1.1.363, 1.1.1.49). Catalysed by glucose-6-phosphate 1-dehydrogenase: MB84_10295.
2) D-Glucono-1,5-lactone 6-phosphate <=> 6-Phospho-D-gluconate. D-Glucono-1,5-lactone 6-phosphate + H2O <=> 6-Phospho-D-gluconate (R02035, EC 3.1.1.31). Catalysed by 6-phosphogluconolactonase: MB84_10300.
3) 6-Phospho-D-gluconate <=> 2-Dehydro-3-deoxy-6-phospho-D-gluconate. 6-Phospho-D-gluconate <=> 2-Dehydro-3-deoxy-6-phospho-D-gluconate + H2O (R02036, EC 4.2.1.12). Catalysed by phosphogluconate dehydratase: MB84_09020, MB84_10290.
4) 2-Dehydro-3-deoxy-6-phospho-D-gluconate <=> D-Glyceraldehyde 3-phosphate + Pyruvate (R05605, EC 4.1.2.14). Catalysed by 2-dehydro-3-deoxyphosphogluconate aldolase / (4S)-4-hydroxy-2-oxoglutarate aldolase: MB84_09025.

## Glycine cleavage system (module M00621, complete in this genome)
1) Glycine + Lipoylprotein <=> [Protein]-S8-aminomethyldihydrolipoyllysine + CO2 (R03425, EC 1.4.4.2). Catalysed by glycine cleavage system P protein (glycine dehydrogenase): MB84_03785.
2) [Protein]-S8-aminomethyldihydrolipoyllysine + Tetrahydrofolate <=> Dihydrolipoylprotein + 5,10-Methylenetetrahydrofolate + Ammonia (R04125, EC 2.1.2.10). Catalysed by glycine cleavage system T protein (aminomethyltransferase): MB84_03795.
3) Dihydrolipoylprotein <=> Lipoylprotein. Dihydrolipoylprotein + NAD+ <=> Lipoylprotein + NADH + H+ (R03815, EC 1.8.1.4). Catalysed by dihydrolipoyl dehydrogenase: MB84_14265, MB84_18975.
4) From the substrate of step 2: Glycine + Tetrahydrofolate <=> Ammonia + 5,10-Methylenetetrahydrofolate. Glycine + Tetrahydrofolate + NAD+ <=> 5,10-Methylenetetrahydrofolate + Ammonia + CO2 + NADH + H+ (R01221, EC 1.4.1.27). Catalysed by glycine cleavage system P protein (glycine dehydrogenase): MB84_03785; dihydrolipoyl dehydrogenase: MB84_14265, MB84_18975; glycine cleavage system T protein (aminomethyltransferase): MB84_03795; glycine cleavage system H protein: MB84_03790.

## Leucine biosynthesis, 2-oxoisovalerate => 2-oxoisocaproate (module M00432, complete in this genome)
1) 3-Methyl-2-oxobutanoic acid + Acetyl-CoA <=> alpha-Isopropylmalate. alpha-Isopropylmalate + CoA <=> Acetyl-CoA + 3-Methyl-2-oxobutanoic acid + H2O (R01213, EC 2.3.3.13). Catalysed by 2-isopropylmalate synthase: MB84_08280, MB84_19445.
2) alpha-Isopropylmalate => (2R,3S)-3-Isopropylmalate. alpha-Isopropylmalate <=> 2-Isopropylmaleate + H2O (R03968, EC 4.2.1.33). Catalysed by 3-isopropylmalate/(R)-2-methylmalate dehydratase large subunit: MB84_06135, MB84_13750, MB84_21705, MB84_23865, MB84_26315; 3-isopropylmalate/(R)-2-methylmalate dehydratase small subunit: MB84_06130, MB84_13760, MB84_23870. Then: (2R,3S)-3-Isopropylmalate <=> 2-Isopropylmaleate + H2O (R04001, EC 4.2.1.33). Catalysed by 3-isopropylmalate/(R)-2-methylmalate dehydratase large subunit: MB84_06135, MB84_13750, MB84_21705, MB84_23865, MB84_26315; 3-isopropylmalate/(R)-2-methylmalate dehydratase small subunit: MB84_06130, MB84_13760, MB84_23870.
3) (2R,3S)-3-Isopropylmalate <=> 4-Methyl-2-oxopentanoate. (2R,3S)-3-Isopropylmalate + NAD+ <=> (2S)-2-Isopropyl-3-oxosuccinate + NADH + H+ (R04426, EC 1.1.1.85). Catalysed by 3-isopropylmalate dehydrogenase: MB84_13765. Then: 4-Methyl-2-oxopentanoate + CO2 <=> (2S)-2-Isopropyl-3-oxosuccinate (R01652). Non-enzymatic.

## Fatty acid biosynthesis, initiation (module M00082, complete in this genome)
1) Acetyl-CoA <=> Malonyl-CoA. ATP + Acetyl-CoA + HCO3- <=> ADP + Orthophosphate + Malonyl-CoA (R00742, EC 6.4.1.2). Catalysed by acetyl-CoA carboxylase, biotin carboxylase subunit: MB84_01375, MB84_16760; acetyl-CoA carboxylase carboxyl transferase subunit alpha: MB84_13940; acetyl-CoA carboxylase carboxyl transferase subunit beta: MB84_13805; acetyl-CoA carboxylase biotin carboxyl carrier protein: MB84_01370.
2) Malonyl-CoA <=> Malonyl-[acyl-carrier protein]. Malonyl-CoA + Acyl-carrier protein <=> CoA + Malonyl-[acyl-carrier protein] (R01626, EC 2.3.1.39). Catalysed by [acyl-carrier-protein] S-malonyltransferase: MB84_00145.
3) From the substrate of step 1: Acetyl-CoA <=> Acetyl-[acyl-carrier protein]. Reaction R01624. No gene is listed for this step.
4) Acetyl-[acyl-carrier protein] + Malonyl-[acyl-carrier protein] <=> Acetoacetyl-[acp]. Reaction R04355 (MB84_18265, MB84_00130, MB84_18280), as in step 1 of module M00083.
* Alternative to steps 3-4: Acetyl-CoA + Malonyl-[acyl-carrier protein] <=> Acetoacetyl-[acp]. Acetyl-CoA + Malonyl-[acyl-carrier protein] <=> Acetoacetyl-[acp] + CoA + CO2 (R10707, EC 2.3.1.180). Catalysed by 3-oxoacyl-[acyl-carrier-protein] synthase III: MB84_00150, MB84_03495, MB84_03505.

## dTDP-L-Rha biosynthesis, Glc-1P => dTDP-L-Rha (module M00793, complete in this genome)
1) D-Glucose 1-phosphate <=> dTDP-glucose. dTTP + D-Glucose 1-phosphate <=> Diphosphate + dTDP-glucose (R02328, EC 2.7.7.24). Catalysed by glucose-1-phosphate thymidylyltransferase: MB84_23615.
2) dTDP-glucose <=> dTDP-4-oxo-6-deoxy-D-glucose. dTDP-glucose <=> dTDP-4-oxo-6-deoxy-D-glucose + H2O (R06513, EC 4.2.1.46). Catalysed by dTDP-glucose 4,6-dehydratase: MB84_23620.
3) dTDP-4-oxo-6-deoxy-D-glucose <=> dTDP-4-dehydro-beta-L-rhamnose (R06514, EC 5.1.3.13). Catalysed by dTDP-4-dehydrorhamnose 3,5-epimerase: MB84_23610.
4) dTDP-4-dehydro-beta-L-rhamnose <=> dTDP-L-rhamnose. dTDP-L-rhamnose + NADP+ <=> dTDP-4-dehydro-beta-L-rhamnose + NADPH + H+ (R02777, EC 1.1.1.133). Catalysed by dTDP-4-dehydrorhamnose reductase: MB84_14670.

## Lipoic acid biosynthesis, plants and bacteria, octanoyl-ACP => dihydrolipoyl-E2/H (module M00881, complete in this genome)
1) Octanoyl-[acp] <=> [Lipoyl-carrier protein E2]-N6-octanoyl-L-lysine. Octanoyl-[acp] + Lipoyl-carrier protein E2 <=> [Lipoyl-carrier protein E2]-N6-octanoyl-L-lysine + Acyl-carrier protein (R12427, EC 2.3.1.181). Catalysed by lipoyl(octanoyl) transferase: MB84_06950.
2) [Lipoyl-carrier protein E2]-N6-octanoyl-L-lysine <=> Enzyme N6-(dihydrolipoyl)lysine. [Lipoyl-carrier protein E2]-N6-octanoyl-L-lysine + [Fe-S] cluster scaffold protein carrying a [4Fe-4S]2+ cluster + 2 S-Adenosyl-L-methionine + 2 Reduced [2Fe-2S] ferredoxin + 8 H+ <=> Enzyme N6-(dihydrolipoyl)lysine + [Fe-S] cluster scaffold protein + 2 Hydrogen sulfide + 4 Fe2+ + 2 L-Methionine + 2 5'-Deoxyadenosine + 2 Oxidized [2Fe-2S] ferredoxin (R12423, EC 2.8.1.8). Catalysed by lipoyl synthase: MB84_06955.
3) From the substrate of step 1: Octanoyl-[acp] <=> [Glycine cleavage system H]-N6-octanoyl-L-lysine. Octanoyl-[acp] + Glycine cleavage system H <=> [Glycine cleavage system H]-N6-octanoyl-L-lysine + Acyl-carrier protein (R12428, EC 2.3.1.181). Catalysed by lipoyl(octanoyl) transferase: MB84_06950.
4) [Glycine cleavage system H]-N6-octanoyl-L-lysine <=> Dihydrolipoylprotein. [Glycine cleavage system H]-N6-octanoyl-L-lysine + [Fe-S] cluster scaffold protein carrying a [4Fe-4S]2+ cluster + 2 S-Adenosyl-L-methionine + 2 Reduced [2Fe-2S] ferredoxin + 8 H+ <=> Dihydrolipoylprotein + [Fe-S] cluster scaffold protein + 2 Hydrogen sulfide + 4 Fe2+ + 2 L-Methionine + 2 5'-Deoxyadenosine + 2 Oxidized [2Fe-2S] ferredoxin (R12424, EC 2.8.1.8). Catalysed by lipoyl synthase: MB84_06955.

## UDP-L-FucNAc biosynthesis, UDP-GlcNAc => UDP-L-FucNAc (module M00923, complete in this genome)
1) UDP-N-acetyl-alpha-D-glucosamine <=> UDP-2-acetamido-2,6-dideoxy-beta-L-arabino-hexos-4-ulose. UDP-N-acetyl-alpha-D-glucosamine <=> UDP-2-acetamido-2,6-dideoxy-beta-L-arabino-hexos-4-ulose + H2O (R09697, EC 4.2.1.115). Catalysed by UDP-N-acetylglucosamine 4,6-dehydratase: MB84_03555.
2) UDP-2-acetamido-2,6-dideoxy-beta-L-arabino-hexos-4-ulose <=> UDP-2-acetamido-2,6-dideoxy-beta-L-lyxo-4-hexulose (R12553, EC 1.1.1.367). Catalysed by UDP-2-acetamido-2,6-beta-L-arabino-hexul-4-ose reductase: MB84_03550.
3) UDP-2-acetamido-2,6-dideoxy-beta-L-lyxo-4-hexulose <=> UDP-2-acetamido-2,6-dideoxy-beta-L-talose. UDP-2-acetamido-2,6-dideoxy-beta-L-lyxo-4-hexulose + NADPH + H+ <=> UDP-2-acetamido-2,6-dideoxy-beta-L-talose + NADP+ (R12552, EC 1.1.1.367). Catalysed by UDP-2-acetamido-2,6-beta-L-arabino-hexul-4-ose reductase: MB84_03550.
4) UDP-2-acetamido-2,6-dideoxy-beta-L-talose <=> UDP-N-acetyl-beta-L-fucosamine (R10676, EC 5.1.3.28). Catalysed by UDP-N-acetyl-L-fucosamine synthase: MB84_03545.

## Guanine ribonucleotide degradation, GMP => Urate (module M00959, complete in this genome)
1) GMP <=> Guanosine. GMP + H2O <=> Guanosine + Orthophosphate (R01227, EC 3.1.3.5). Catalysed by 5'-nucleotidase: MB84_08730; 5'/3'-nucleotidase: MB84_14110.
2) Guanosine <=> Guanine. Guanosine + Orthophosphate <=> Guanine + alpha-D-Ribose 1-phosphate (R02147, EC 2.4.2.1). Catalysed by purine-nucleoside/S-methyl-5'-thioadenosine phosphorylase / adenosine deaminase: MB84_18810; purine/pyrimidine-nucleoside phosphorylase: MB84_24235.
3) Guanine <=> Xanthine. Guanine + H2O <=> Xanthine + Ammonia (R01676, EC 3.5.4.3). Catalysed by guanine deaminase: MB84_21675.
4) Xanthine <=> Urate. Reaction R02103 (MB84_21650, MB84_21655), as in step 1 of module M00546.

## UDP-MurNAc biosynthesis, anhMurNAc => UDP-MurNAc (module M00996, complete in this genome)
1) 1,6-Anhydro-N-acetyl-beta-muramate <=> N-Acetylmuramic acid 6-phosphate. ATP + 1,6-Anhydro-N-acetyl-beta-muramate + H2O <=> ADP + N-Acetylmuramic acid 6-phosphate (R12755, EC 2.7.1.170). Catalysed by anhydro-N-acetylmuramic acid kinase: MB84_08955.
2) N-Acetylmuramic acid 6-phosphate <=> N-Acetylmuramate. N-Acetylmuramic acid 6-phosphate + H2O <=> N-Acetylmuramate + Orthophosphate (R11785, EC 3.1.3.105). Catalysed by N-acetyl-D-muramate 6-phosphate phosphatase: MB84_12825.
3) N-Acetylmuramate <=> N-Acetylmuramic acid alpha-1-phosphate. N-Acetylmuramate + ATP <=> N-Acetylmuramic acid alpha-1-phosphate + ADP (R11024, EC 2.7.1.221). Catalysed by N-acetylmuramate 1-kinase: MB84_01140.
4) N-Acetylmuramic acid alpha-1-phosphate <=> UDP-N-acetylmuramate. N-Acetylmuramic acid alpha-1-phosphate + UTP <=> UDP-N-acetylmuramate + Diphosphate (R11025, EC 2.7.7.99). Catalysed by N-acetyl-alpha-D-muramate 1-phosphate uridylyltransferase: MB84_01145.

## Serine biosynthesis, glycerate-3P => serine (module M00020, complete in this genome)
1) 3-Phospho-D-glycerate <=> 3-Phosphonooxypyruvate. 3-Phospho-D-glycerate + NAD+ <=> 3-Phosphonooxypyruvate + NADH + H+ (R01513, EC 1.1.1.95). Catalysed by D-3-phosphoglycerate dehydrogenase / 2-oxoglutarate reductase: MB84_05160.
2) 3-Phosphonooxypyruvate <=> O-Phospho-L-serine. O-Phospho-L-serine + 2-Oxoglutarate <=> 3-Phosphonooxypyruvate + L-Glutamate (R04173, EC 2.6.1.52). Catalysed by phosphoserine aminotransferase: MB84_10760.
3) O-Phospho-L-serine <=> L-Serine. O-Phospho-L-serine + H2O <=> L-Serine + Orthophosphate (R00582, EC 3.1.3.3). Catalysed by phosphoserine phosphatase: MB84_18760.

## Phenylalanine biosynthesis, chorismate => phenylpyruvate => phenylalanine (module M00024, complete in this genome)
1) Chorismate <=> Prephenate (R01715, EC 5.4.99.5). Catalysed by chorismate mutase: MB84_11045; chorismate mutase / prephenate dehydratase: MB84_10765.
2) Prephenate <=> Phenylpyruvate. Prephenate <=> Phenylpyruvate + H2O + CO2 (R01373, EC 4.2.1.51, 4.2.1.91). Catalysed by cyclohexadienyl dehydratase: MB84_03735; chorismate mutase / prephenate dehydratase: MB84_10765.
3) Phenylpyruvate <=> L-Phenylalanine. L-Phenylalanine + 2-Oxoglutarate <=> Phenylpyruvate + L-Glutamate (R00694, EC 2.6.1.57, 2.6.1.9). Catalysed by histidinol-phosphate aminotransferase: MB84_02515, MB84_13835; aromatic-amino-acid transaminase: MB84_03000, MB84_08260, MB84_13230.

## Proline biosynthesis, glutamate => proline (module M00015, complete in this genome)
1) L-Glutamate <=> L-Glutamyl 5-phosphate. ATP + L-Glutamate <=> ADP + L-Glutamyl 5-phosphate (R00239, EC 2.7.2.11). Catalysed by glutamate 5-kinase: MB84_01475.
2) L-Glutamyl 5-phosphate <=> L-Glutamate 5-semialdehyde. L-Glutamate 5-semialdehyde + Orthophosphate + NADP+ <=> L-Glutamyl 5-phosphate + NADPH + H+ (R03313, EC 1.2.1.41). Catalysed by glutamate-5-semialdehyde dehydrogenase: MB84_01205.
3) L-Glutamate 5-semialdehyde <=> (S)-1-Pyrroline-5-carboxylate. L-Glutamate 5-semialdehyde <=> (S)-1-Pyrroline-5-carboxylate + H2O (R03314). Non-enzymatic.
4) (S)-1-Pyrroline-5-carboxylate <=> L-Proline. L-Proline + NADP+ <=> (S)-1-Pyrroline-5-carboxylate + NADPH + H+ (R01251, EC 1.5.1.2). Catalysed by pyrroline-5-carboxylate reductase: MB84_24555.

## UDP-Glc biosynthesis, Glc => UDP-Glc (module M00549, complete in this genome)
1) alpha-D-Glucose <=> alpha-D-Glucose 6-phosphate. ATP + alpha-D-Glucose <=> ADP + alpha-D-Glucose 6-phosphate (R01786, EC 2.7.1.2). Catalysed by glucokinase: MB84_10305.
2) alpha-D-Glucose 6-phosphate <=> D-Glucose 1-phosphate. D-Glucose 1-phosphate <=> alpha-D-Glucose 6-phosphate (R00959, EC 5.4.2.2). Catalysed by phosphomannomutase / phosphoglucomutase: MB84_00765.
3) D-Glucose 1-phosphate <=> UDP-glucose. UTP + D-Glucose 1-phosphate <=> Diphosphate + UDP-glucose (R00289, EC 2.7.7.9). Catalysed by UTP--glucose-1-phosphate uridylyltransferase: MB84_20930.

## Assimilatory nitrate reduction, nitrate => ammonia (module M00531, complete in this genome)
1) Nitrate <=> Nitrite. Nitrite + Acceptor + H2O <=> Nitrate + Reduced acceptor (R00798, EC 1.7.99.-). Catalysed by assimilatory nitrate reductase catalytic subunit: MB84_23310.
2) Nitrite <=> Ammonia. Ammonia + 3 NAD+ + 2 H2O <=> Nitrite + 3 NADH + 3 H+ (R00787, EC 1.7.1.4). Catalysed by nitrite reductase [NAD(P)H] small subunit: MB84_23315; nitrite reductase [NAD(P)H] large subunit: MB84_23320. Alternatively: Ammonia + 3 NADP+ + 2 H2O <=> Nitrite + 3 NADPH + 3 H+ (R00789, EC 1.7.1.4). Catalysed by nitrite reductase [NAD(P)H] small subunit: MB84_23315; nitrite reductase [NAD(P)H] large subunit: MB84_23320.

## Phosphatidylethanolamine (PE) biosynthesis, PA => PS => PE (module M00093, complete in this genome)
1) Phosphatidate <=> CDP-diacylglycerol. CTP + Phosphatidate <=> Diphosphate + CDP-diacylglycerol (R01799, EC 2.7.7.41). Catalysed by phosphatidate cytidylyltransferase: MB84_15450.
2) CDP-diacylglycerol <=> Phosphatidylserine. CDP-diacylglycerol + L-Serine <=> CMP + Phosphatidylserine (R01800, EC 2.7.8.8). Catalysed by CDP-diacylglycerol---serine O-phosphatidyltransferase: MB84_19455.
3) Phosphatidylserine <=> Phosphatidylethanolamine. Phosphatidylserine <=> Phosphatidylethanolamine + CO2 (R02055, EC 4.1.1.65). Catalysed by phosphatidylserine decarboxylase: MB84_17180, MB84_19460.
